# Cardiolipin Biosynthesis CL(14:0/14:0/20:0/24:0) (PW008253)

Organism: Saccharomyces cerevisiae S288C
Source: YMDB

## Reactions of these enzymes among the pathway's metabolites
1. PA(14:0/14:0) + hydron + Cytidine triphosphate => Pyrophosphate + CDP-DG(14:0/14:0); enzyme: Phosphatidate cytidylyltransferase (CDS1), Phosphatidate cytidylyltransferase, mitochondrial (TAM41)
2. CDP-DG(14:0/14:0) + Glycerol 3-phosphate => PGP(14:0/14:0) + hydron + Cytidine monophosphate; enzyme: CDP-diacylglycerol--glycerol-3-phosphate 3-phosphatidyltransferase (PGS1)
3. PGP(14:0/14:0) + water => phosphate + PG(14:0/14:0); enzyme: Phosphatidylglycerophosphatase GEP4, mitochondrial (GEP4)
4. PG(14:0/14:0) + CDP-DG(20:0/24:0) => Cytidine monophosphate + Hydrogen Ion + CL(14:0/14:0/20:0/24:0); enzyme: Cardiolipin synthase (CRD1)
5. CL(14:0/14:0/20:0/24:0) => 1-MLCL(0:0/14:0/14:0/20:0); enzyme: Cld1p (N1P9W4)
6. 2-MLCL(14:0/14:0/20:0/0:0) => CL(14:0/14:0/20:0/24:0); enzyme: Taz1p (N1NWI7)

## Proteins
Probable 1-acyl-sn-glycerol-3-phosphate acyltransferase (SLC1, YDL052C, P33333); Glycerol-3-phosphate O-acyltransferase 1 (GPT1, YBL011W, P32784); Glycerol-3-phosphate O-acyltransferase 2 (GPT2, YKR067W, P36148); Lysophospholipid acyltransferase (ALE1, YOR175C, Q08548); CDP-diacylglycerol--glycerol-3-phosphate 3-phosphatidyltransferase (PGS1, YCL004W, P25578); Phosphatidate cytidylyltransferase (CDS1, YBR029C, P38221); Cardiolipin synthase (CRD1, YDL142C, Q07560); Lipase 5 (TGL5, YOR081C, Q12043); Lipase 4 (TGL4, YKR089C, P36165); Phosphatidylglycerophosphatase GEP4, mitochondrial (GEP4, YHR100C, P38812); Taz1p (N1NWI7); Cld1p (N1P9W4); Mitochondrial distribution and morphology protein 35 (MDM35, YKL053C-A, O60200); Mitochondrial distribution and morphology protein 10 (MDM10, YAL010C, P18409); Maintenance of mitochondrial morphology protein 1 (MMM1, YLL006W, P41800); Mitochondrial distribution and morphology protein 34 (MDM34, YGL219C, P53083); Phosphatidate cytidylyltransferase, mitochondrial (TAM41, YGR046W, P53230); Protein UPS1, mitochondrial (UPS1, YLR193C, Q05776); Lysophosphatidic acid:oleoyl-CoA acyltransferase 1 (LOA1, YPR139C, Q06508); Mitochondrial distribution and morphology protein 12 (MDM12, YOL009C, Q92328)

## Metabolites
Coenzyme A; Glycerol 3-phosphate; Pyrophosphate; LPA(16:0/0:0); Cytidine triphosphate; Palmityl-CoA; Dihydroxyacetone phosphate; Cytidine monophosphate; NADPH; NADP; hexadec-2-enoyl-CoA; palmitoyl-CoA; hydron; water; phosphate; PA(16:0/16:1(9Z)); CL(14:0/14:0/20:0/24:0); 1-MLCL(0:0/14:0/14:0/20:0); 2-MLCL(14:0/14:0/20:0/0:0); CDP-DG(14:0/14:0); CDP-DG(20:0/24:0); PA(14:0/14:0); PG(14:0/14:0); Glycerone phosphate; PGP(14:0/14:0)